Eramosum.tcds.top3.gramPosN.cim8.manual (NoraBeier/cAAMsGEMs_of_SIHUMIx): Transport
Organism: an organism or community that the file does not name
105 reactions and 98 genes.
The model file names no subsystems; reactions are grouped by the subsystem or pathway that their identifiers have in BiGG, VMH, KEGG or MetaCyc, so a group may be only a fragment of its pathway.

1. 2  hydroxymethyl phenol transport inout via proton symport (2HXMPt6)
   2 Hydroxymethyl phenol [extracellular space] + H+ [extracellular space] <-> 2 Hydroxymethyl phenol [cytosol] + H+ [cytosol]

2. N-Acetyl-D-glucosamine transport via PEP:Pyr PTS (ACGApts)
   N-Acetyl-D-glucosamine [extracellular space] + Phosphoenolpyruvate [cytosol] -> N-Acetyl-D-glucosamine 6-phosphate [cytosol] + Pyruvate [cytosol]
   Genes: lcl_CP036346_1_prot_QMW74160_1_1066 or (lcl_CP036346_1_prot_QMW73279_1_147 and lcl_CP036346_1_prot_QMW74160_1_1066 and lcl_CP036346_1_prot_QMW75182_1_2126)

3. Galactose transport via PTS (GALpts)
   D-Galactose [extracellular space] + Phosphoenolpyruvate [cytosol] <-> D-Galactose 6-phosphate [cytosol] + Pyruvate [cytosol]
   Genes: lcl_CP036346_1_prot_QMW74160_1_1066 and lcl_CP036346_1_prot_QMW75182_1_2126 and lcl_CP036346_1_prot_QMW75862_1_2824 and lcl_CP036346_1_prot_QMW75863_1_2825

4. Lactose transport via PEP:Pyr PTS (LACpts)
   Lactose [extracellular space] + Phosphoenolpyruvate [cytosol] <-> Lactose-6-phosphate [cytosol] + Pyruvate [cytosol]
   Genes: lcl_CP036346_1_prot_QMW75862_1_2824 and lcl_CP036346_1_prot_QMW75863_1_2825

5. Acetate reversible transport via proton symport (ACt2r_1)
   Acetate [cytosol] + H+ [extracellular space] -> Acetate [extracellular space] + H+ [cytosol]

6. L-alanine transport via ABC system (ALAabc)
   L-Alanine [extracellular space] + ATP [cytosol] + H2O [cytosol] -> ADP [cytosol] + L-Alanine [cytosol] + H+ [cytosol] + Phosphate [cytosol]
   Genes: lcl_CP036346_1_prot_QMW74472_1_1393 or lcl_CP036346_1_prot_QMW74473_1_1394

7. Arbutin transport via PEPPyr PTS (ARBTpts)
   Arbutin [extracellular space] + Phosphoenolpyruvate [cytosol] -> Arbutin 6-phosphate [cytosol] + Pyruvate [cytosol]
   Genes: lcl_CP036346_1_prot_QMW75521_1_2474 or (lcl_CP036346_1_prot_QMW73980_1_876 and lcl_CP036346_1_prot_QMW74160_1_1066) or (lcl_CP036346_1_prot_QMW74160_1_1066 and lcl_CP036346_1_prot_QMW75182_1_2126)

8. L-ascorbate transport via PEP:Pyr PTS (ASCBpts)
   L-Ascorbate [extracellular space] + Phosphoenolpyruvate [cytosol] -> L-ascorbate-6-phosphate [cytosol] + Pyruvate [cytosol]
   Genes: lcl_CP036346_1_prot_QMW73192_1_58 and lcl_CP036346_1_prot_QMW73193_1_59 and lcl_CP036346_1_prot_QMW74160_1_1066 and lcl_CP036346_1_prot_QMW75182_1_2126

9. L-aspartate transport via ABC system (ASPabc), EC 3.6.3.21
   L-Aspartate [extracellular space] + ATP [cytosol] + H2O [cytosol] -> ADP [cytosol] + L-Aspartate [cytosol] + H+ [cytosol] + Phosphate [cytosol]
   Genes: lcl_CP036346_1_prot_QMW74472_1_1393 or lcl_CP036346_1_prot_QMW74473_1_1394 or (lcl_CP036346_1_prot_QMW76020_1_2990 and lcl_CP036346_1_prot_QMW76021_1_2991)

10. Calcium efflux  via ABC system (CA2abc1), EC 3.6.3.8
   ATP [cytosol] + Calcium [cytosol] + H2O [cytosol] -> ADP [cytosol] + Calcium [extracellular space] + H+ [cytosol] + Phosphate [cytosol]
   Genes: lcl_CP036346_1_prot_QMW74943_1_1884

11. Methanethiol diffusion (CH4St)
   Methanethiol [extracellular space] <-> Methanethiol [cytosol]

12. COAt
   CoA [extracellular space] <-> CoA [cytosol]

13. Cresol transport via diffusion (CRESOLtex)
   4-Cresol [cytosol] -> 4-Cresol [extracellular space]

14. Chromate transport out via proton antiport (CRO4t3)
   Chromate [cytosol] + H+ [extracellular space] -> Chromate [extracellular space] + H+ [cytosol]
   Genes: lcl_CP036346_1_prot_QMW73771_1_653 or lcl_CP036346_1_prot_QMW75126_1_2070

15. L-cysteine transport via ABC system (CYSabc), EC 3.6.3.21
   ATP [cytosol] + L-Cysteine [extracellular space] + H2O [cytosol] -> ADP [cytosol] + L-Cysteine [cytosol] + H+ [cytosol] + Phosphate [cytosol]
   Genes: lcl_CP036346_1_prot_QMW74472_1_1393 or lcl_CP036346_1_prot_QMW74473_1_1394

16. Major Facilitator(MFS) TCDB:2.A.1.14.6 (Clt)
   Chloride [extracellular space] <-> Chloride [cytosol]

17. Copper transport via ABC system (Cuabc), EC 3.6.3.4
   ATP [cytosol] + Copper [extracellular space] + H2O [cytosol] -> ADP [cytosol] + Copper [cytosol] + H+ [cytosol] + Phosphate [cytosol]
   Genes: lcl_CP036346_1_prot_QMW74456_1_1373

18. Dodecanoate transport via proton symport (DDCAt2pp)
   Dodecanoate (n-C12:0) [periplasm] + H+ [periplasm] -> Dodecanoate (n-C12:0) [cytosol] + H+ [cytosol]

19. Dextrin transport in via proton symport (DEXTRINt2)
   Dextrin [extracellular space] + H+ [extracellular space] -> Dextrin [cytosol] + H+ [cytosol]

20. Diacetyl diffusion (DIACTt)
   Diacetyl [cytosol] <-> Diacetyl [extracellular space]

21. Dipeptide transport via ABC system  ala asp (DIPEPabc1)
   Ala L asp L [extracellular space] + ATP [cytosol] + H2O [cytosol] -> ADP [cytosol] + Ala L asp L [cytosol] + H+ [cytosol] + Phosphate [cytosol]
   Genes: lcl_CP036346_1_prot_QMW73919_1_808 and lcl_CP036346_1_prot_QMW73920_1_809 and lcl_CP036346_1_prot_QMW73921_1_810

22. Dipeptide transport via ABC system  gly glu (DIPEPabc10)
   ATP [cytosol] + Gly glu L [extracellular space] + H2O [cytosol] -> ADP [cytosol] + Gly glu L [cytosol] + H+ [cytosol] + Phosphate [cytosol]
   Genes: lcl_CP036346_1_prot_QMW73919_1_808 and lcl_CP036346_1_prot_QMW73920_1_809 and lcl_CP036346_1_prot_QMW73921_1_810

23. Dipeptide transport via ABC system  met ala (DIPEPabc12)
   ATP [cytosol] + H2O [cytosol] + Met L ala L C8H16N2O3S [extracellular space] -> ADP [cytosol] + H+ [cytosol] + Met L ala L C8H16N2O3S [cytosol] + Phosphate [cytosol]
   Genes: lcl_CP036346_1_prot_QMW73919_1_808 and lcl_CP036346_1_prot_QMW73920_1_809 and lcl_CP036346_1_prot_QMW73921_1_810

24. Dipeptide transport via ABC system  gly asp (DIPEPabc13)
   ATP [cytosol] + Gly asp L [extracellular space] + H2O [cytosol] -> ADP [cytosol] + Gly asp L [cytosol] + H+ [cytosol] + Phosphate [cytosol]
   Genes: lcl_CP036346_1_prot_QMW73919_1_808 and lcl_CP036346_1_prot_QMW73920_1_809 and lcl_CP036346_1_prot_QMW73921_1_810

25. Dipeptide transport via ABC system  gly pro L (DIPEPabc14)
   ATP [cytosol] + Gly pro L C7H12N2O3 [extracellular space] + H2O [cytosol] -> ADP [cytosol] + Gly pro L C7H12N2O3 [cytosol] + H+ [cytosol] + Phosphate [cytosol]
   Genes: lcl_CP036346_1_prot_QMW73919_1_808 and lcl_CP036346_1_prot_QMW73920_1_809 and lcl_CP036346_1_prot_QMW73921_1_810

26. Dipeptide transport via ABC system  cgly (DIPEPabc15)
   ATP [cytosol] + Cys Gly [extracellular space] + H2O [cytosol] -> ADP [cytosol] + Cys Gly [cytosol] + H+ [cytosol] + Phosphate [cytosol]
   Genes: lcl_CP036346_1_prot_QMW73919_1_808 and lcl_CP036346_1_prot_QMW73920_1_809 and lcl_CP036346_1_prot_QMW73921_1_810

27. Dipeptide transport via ABC system  ala glu (DIPEPabc3)
   Ala L glu L [extracellular space] + ATP [cytosol] + H2O [cytosol] -> ADP [cytosol] + Ala L glu L [cytosol] + H+ [cytosol] + Phosphate [cytosol]
   Genes: lcl_CP036346_1_prot_QMW73919_1_808 and lcl_CP036346_1_prot_QMW73920_1_809 and lcl_CP036346_1_prot_QMW73921_1_810

28. Dipeptide transport via ABC system  gly asn (DIPEPabc8)
   ATP [cytosol] + Gly asn L [extracellular space] + H2O [cytosol] -> ADP [cytosol] + Gly asn L [cytosol] + H+ [cytosol] + Phosphate [cytosol]
   Genes: lcl_CP036346_1_prot_QMW73919_1_808 and lcl_CP036346_1_prot_QMW73920_1_809 and lcl_CP036346_1_prot_QMW73921_1_810

29. Deoxyribose transport in via proton symporter (DRIBt2)
   Deoxyribose [extracellular space] + H+ [extracellular space] -> Deoxyribose [cytosol] + H+ [cytosol]

30. 5-Deoxy-D-ribose transport by diffusion (DRIBtex_1)
   5'-deoxyribose [cytosol] -> 5'-deoxyribose [extracellular space]

31. S-methyl-5-thio-D-ribose 1-phosphate transport via diffusion (DRU1Ptex)
   5-Methylthio-5-deoxy-D-ribulose 1-phosphate [cytosol] -> 5-Methylthio-5-deoxy-D-ribulose 1-phosphate [extracellular space]

32. Iron (II) transport via ABC system (FE2abc)
   ATP [cytosol] + Fe2+ [extracellular space] + H2O [cytosol] -> ADP [cytosol] + Fe2+ [cytosol] + H+ [cytosol] + Phosphate [cytosol]
   Genes: lcl_CP036346_1_prot_QMW73338_1_208 or lcl_CP036346_1_prot_QMW74059_1_963 or lcl_CP036346_1_prot_QMW75854_1_2816

33. Iron (III) transport via ABC system (FE3abc), EC 3.6.3.30
   ATP [cytosol] + Iron (Fe3+) [extracellular space] + H2O [cytosol] -> ADP [cytosol] + Iron (Fe3+) [cytosol] + H+ [cytosol] + Phosphate [cytosol]
   Genes: lcl_CP036346_1_prot_QMW73491_1_365 or lcl_CP036346_1_prot_QMW75145_1_2089

34. D-fructose transport via PEP:Pyr PTS (FRUpts)
   D-Fructose [extracellular space] + Phosphoenolpyruvate [cytosol] -> D-Fructose 1-phosphate [cytosol] + Pyruvate [cytosol]
   Genes: lcl_CP036346_1_prot_QMW73281_1_149 or lcl_CP036346_1_prot_QMW73282_1_150 or lcl_CP036346_1_prot_QMW73283_1_151 or lcl_CP036346_1_prot_QMW73662_1_540 or lcl_CP036346_1_prot_QMW74160_1_1066 or lcl_CP036346_1_prot_QMW75210_1_2155 or (lcl_CP036346_1_prot_QMW73983_1_879 and lcl_CP036346_1_prot_QMW73984_1_880) or (lcl_CP036346_1_prot_QMW74160_1_1066 and lcl_CP036346_1_prot_QMW75182_1_2126) or (lcl_CP036346_1_prot_QMW75211_1_2156 and lcl_CP036346_1_prot_QMW76073_1_881)

35. Galactitol transport via PEP:Pyr PTS (GALTpts)
   Galactitol [extracellular space] + Phosphoenolpyruvate [cytosol] -> Galactitol 1-phosphate [cytosol] + Pyruvate [cytosol]
   Genes: lcl_CP036346_1_prot_QMW74160_1_1066 and lcl_CP036346_1_prot_QMW75182_1_2126

36. D-glucosamine transport via PEP:Pyr PTS (GAMpts)
   D-Glucosamine [extracellular space] + Phosphoenolpyruvate [cytosol] -> D-Glucosamine 6-phosphate [cytosol] + Pyruvate [cytosol]
   Genes: lcl_CP036346_1_prot_QMW73816_1_703 or (lcl_CP036346_1_prot_QMW74121_1_1026 and lcl_CP036346_1_prot_QMW74160_1_1066) or (lcl_CP036346_1_prot_QMW74160_1_1066 and lcl_CP036346_1_prot_QMW75182_1_2126)

37. D-glucose transport via ABC system (GLCabc), EC 3.6.3.17
   ATP [cytosol] + D-Glucose [extracellular space] + H2O [cytosol] -> ADP [cytosol] + D-Glucose [cytosol] + H+ [cytosol] + Phosphate [cytosol]
   Genes: lcl_CP036346_1_prot_QMW75186_1_2131

38. D-glucose transport via PEP:Pyr PTS (GLCpts)
   D-Glucose [extracellular space] + Phosphoenolpyruvate [cytosol] -> D-Glucose 6-phosphate [cytosol] + Pyruvate [cytosol]
   Genes: lcl_CP036346_1_prot_QMW73281_1_149 or lcl_CP036346_1_prot_QMW73282_1_150 or lcl_CP036346_1_prot_QMW73283_1_151 or lcl_CP036346_1_prot_QMW73816_1_703 or lcl_CP036346_1_prot_QMW73893_1_782 or lcl_CP036346_1_prot_QMW74022_1_921 or (lcl_CP036346_1_prot_QMW73279_1_147 and lcl_CP036346_1_prot_QMW74160_1_1066) or (lcl_CP036346_1_prot_QMW73279_1_147 and lcl_CP036346_1_prot_QMW74160_1_1066 and lcl_CP036346_1_prot_QMW75182_1_2126)

39. L-glutamine transport via ABC system (GLNabc), EC 3.6.3.21
   ATP [cytosol] + L-Glutamine [extracellular space] + H2O [cytosol] -> ADP [cytosol] + L-Glutamine [cytosol] + H+ [cytosol] + Phosphate [cytosol]
   Genes: lcl_CP036346_1_prot_QMW74442_1_1359 or lcl_CP036346_1_prot_QMW74472_1_1393 or lcl_CP036346_1_prot_QMW74473_1_1394

40. Glucan transport via ATP transporter (GLUCAN2abc)
   ATP [cytosol] + Beta-1,3/1,4-glucan (Barley, n=6, Glc beta1->3,4 Glc) [extracellular space] + H2O [cytosol] -> ADP [cytosol] + Beta-1,3/1,4-glucan (Barley, n=6, Glc beta1->3,4 Glc) [cytosol] + H+ [cytosol] + Phosphate [cytosol]

41. Glucan transport via ATP transporter (GLUCANabc)
   ATP [cytosol] + Beta-1,3/1,4-glucan (Barley, n=4, Glc beta1->3,4 Glc) [extracellular space] + H2O [cytosol] -> ADP [cytosol] + Beta-1,3/1,4-glucan (Barley, n=4, Glc beta1->3,4 Glc) [cytosol] + H+ [cytosol] + Phosphate [cytosol]

42. L-glutamate transport via ABC system (GLUabc), EC 3.6.3.21
   ATP [cytosol] + L-Glutamate [extracellular space] + H2O [cytosol] -> ADP [cytosol] + L-Glutamate [cytosol] + H+ [cytosol] + Phosphate [cytosol]
   Genes: lcl_CP036346_1_prot_QMW74472_1_1393 or lcl_CP036346_1_prot_QMW74473_1_1394 or (lcl_CP036346_1_prot_QMW76020_1_2990 and lcl_CP036346_1_prot_QMW76021_1_2991)

43. Na+/glutamate symport (GLUt4)
   L-Glutamate [extracellular space] + Sodium [extracellular space] -> L-Glutamate [cytosol] + Sodium [cytosol]
   Genes: lcl_CP036346_1_prot_QMW75980_1_2949

44. Glycine betaine transport via ABC system (GLYBabc)
   ATP [cytosol] + Glycine betaine [extracellular space] + H2O [cytosol] -> ADP [cytosol] + Glycine betaine [cytosol] + H+ [cytosol] + Phosphate [cytosol]
   Genes: lcl_CP036346_1_prot_QMW75333_1_2282 or (lcl_CP036346_1_prot_QMW73747_1_628 and lcl_CP036346_1_prot_QMW75785_1_2744 and lcl_CP036346_1_prot_QMW75786_1_2745)

45. Glycerol-3-phosphate : phosphate antiporter (GLYC3Pt6)
   Glycerol 3-phosphate [extracellular space] + Phosphate [cytosol] -> Glycerol 3-phosphate [cytosol] + Phosphate [extracellular space]

46. Glutathione transport (GTHRDt2_1)
   ATP [cytosol] + Reduced glutathione [extracellular space] + H2O [cytosol] -> ADP [cytosol] + Reduced glutathione [cytosol] + H+ [cytosol] + Phosphate [cytosol]
   Genes: lcl_CP036346_1_prot_QMW76020_1_2990

47. H2s transport (diffusion) (H2St1)
   Hydrogen sulfide [cytosol] <-> Hydrogen sulfide [extracellular space]
   Genes: none (spontaneous)

48. Hexadecanoate transport via proton symport (HDCAt2pp)
   H+ [periplasm] + Hexadecanoate (n-C16:0) [periplasm] -> H+ [cytosol] + Hexadecanoate (n-C16:0) [cytosol]

49. L-histidine transport via ABC system (HISabc), EC 3.6.3.21
   ATP [cytosol] + H2O [cytosol] + L-Histidine [extracellular space] -> ADP [cytosol] + H+ [cytosol] + L-Histidine [cytosol] + Phosphate [cytosol]
   Genes: lcl_CP036346_1_prot_QMW74472_1_1393 or lcl_CP036346_1_prot_QMW74473_1_1394

50. Hydroquinone transport inout via proton symport (HQNt6)
   H+ [extracellular space] + Hydroquinone [extracellular space] <-> H+ [cytosol] + Hydroquinone [cytosol]

51. L-isoleucine transport via ABC system (ILEabc)
   ATP [cytosol] + H2O [cytosol] + L-Isoleucine [extracellular space] -> ADP [cytosol] + H+ [cytosol] + L-Isoleucine [cytosol] + Phosphate [cytosol]
   Genes: lcl_CP036346_1_prot_QMW74472_1_1393 or lcl_CP036346_1_prot_QMW74473_1_1394

52. L isoleucine reversible transport via proton symport (ILEt2r)
   H+ [extracellular space] + L-Isoleucine [extracellular space] -> H+ [cytosol] + L-Isoleucine [cytosol]
   Genes: lcl_CP036346_1_prot_QMW74579_1_1503 or (lcl_CP036346_1_prot_QMW74579_1_1503 and lcl_CP036346_1_prot_QMW74580_1_1504)

53. Potassium ABC transporter (Kabc), EC 3.6.3.10, 3.6.3.12
   ATP [cytosol] + H2O [cytosol] + Potassium [extracellular space] -> ADP [cytosol] + H+ [cytosol] + Potassium [cytosol] + Phosphate [cytosol]
   Genes: lcl_CP036346_1_prot_QMW76017_1_2987

54. Potassium transport via uniport (facilitated diffusion) (Kt1)
   Potassium [extracellular space] <-> Potassium [cytosol]
   Genes: lcl_CP036346_1_prot_QMW73339_1_209 or lcl_CP036346_1_prot_QMW74988_1_1929

55. L-leucine transport via ABC system (LEUabc)
   ATP [cytosol] + H2O [cytosol] + L-Leucine [extracellular space] -> ADP [cytosol] + H+ [cytosol] + L-Leucine [cytosol] + Phosphate [cytosol]
   Genes: lcl_CP036346_1_prot_QMW74472_1_1393 or lcl_CP036346_1_prot_QMW74473_1_1394

56. L leucine reversible transport via proton symport (LEUt2r)
   H+ [extracellular space] + L-Leucine [extracellular space] -> H+ [cytosol] + L-Leucine [cytosol]
   Genes: lcl_CP036346_1_prot_QMW74579_1_1503 or (lcl_CP036346_1_prot_QMW74579_1_1503 and lcl_CP036346_1_prot_QMW74580_1_1504)

57. Laminoribiose transport via ABC-transporter (LMN2abc)
   ATP [cytosol] + H2O [cytosol] + Laminaribiose [extracellular space] -> ADP [cytosol] + H+ [cytosol] + Laminaribiose [cytosol] + Phosphate [cytosol]

58. Maltohexaose transport via ABC system (MALTHXabc)
   ATP [cytosol] + H2O [cytosol] + Maltohexaose [extracellular space] -> ADP [cytosol] + H+ [cytosol] + Maltohexaose [cytosol] + Phosphate [cytosol]
   Genes: lcl_CP036346_1_prot_QMW75184_1_2129

59. Maltotriose transport via ABC system (MALTTRabc), EC 3.6.3
   ATP [cytosol] + H2O [cytosol] + Maltotriose [extracellular space] -> ADP [cytosol] + H+ [cytosol] + Maltotriose [cytosol] + Phosphate [cytosol]
   Genes: lcl_CP036346_1_prot_QMW75184_1_2129

60. Maltose transport via ABC system (MALTabc), EC 3.6.3.19
   ATP [cytosol] + H2O [cytosol] + Maltose [extracellular space] -> ADP [cytosol] + H+ [cytosol] + Maltose [cytosol] + Phosphate [cytosol]
   Genes: lcl_CP036346_1_prot_QMW75184_1_2129 or lcl_CP036346_1_prot_QMW75186_1_2131

61. Maltose transport via PEP:Pyr PTS (MALTpts)
   Maltose [extracellular space] + Phosphoenolpyruvate [cytosol] -> Maltose 6'-phosphate [cytosol] + Pyruvate [cytosol]
   Genes: lcl_CP036346_1_prot_QMW73893_1_782 or (lcl_CP036346_1_prot_QMW74160_1_1066 and lcl_CP036346_1_prot_QMW75471_1_2424) or (lcl_CP036346_1_prot_QMW73279_1_147 and lcl_CP036346_1_prot_QMW74160_1_1066 and lcl_CP036346_1_prot_QMW75182_1_2126)

62. D-mannose transport via PEP:Pyr PTS (MANpts)
   D-Mannose [extracellular space] + Phosphoenolpyruvate [cytosol] -> D-Mannose 6-phosphate [cytosol] + Pyruvate [cytosol]
   Genes: lcl_CP036346_1_prot_QMW73281_1_149 or lcl_CP036346_1_prot_QMW73282_1_150 or lcl_CP036346_1_prot_QMW73283_1_151 or lcl_CP036346_1_prot_QMW75210_1_2155 or (lcl_CP036346_1_prot_QMW73663_1_541 and lcl_CP036346_1_prot_QMW74160_1_1066) or (lcl_CP036346_1_prot_QMW73983_1_879 and lcl_CP036346_1_prot_QMW73984_1_880) or (lcl_CP036346_1_prot_QMW75211_1_2156 and lcl_CP036346_1_prot_QMW76073_1_881) or (lcl_CP036346_1_prot_QMW73279_1_147 and lcl_CP036346_1_prot_QMW74160_1_1066 and lcl_CP036346_1_prot_QMW75182_1_2126) or (lcl_CP036346_1_prot_QMW74332_1_1248 and lcl_CP036346_1_prot_QMW74333_1_1249 and lcl_CP036346_1_prot_QMW74334_1_1250)

63. L methionine R oxide transport via ABC system (METSRabc)
   ATP [cytosol] + H2O [cytosol] + L methionine R oxide [extracellular space] -> ADP [cytosol] + H+ [cytosol] + L methionine R oxide [cytosol] + Phosphate [cytosol]
   Genes: lcl_CP036346_1_prot_QMW73625_1_501 and lcl_CP036346_1_prot_QMW74827_1_1766 and lcl_CP036346_1_prot_QMW74828_1_1767

64. L methionine S oxide transport via ABC system (METSabc)
   ATP [cytosol] + H2O [cytosol] + L Methionine S oxide [extracellular space] -> ADP [cytosol] + H+ [cytosol] + L Methionine S oxide [cytosol] + Phosphate [cytosol]
   Genes: lcl_CP036346_1_prot_QMW73625_1_501 and lcl_CP036346_1_prot_QMW74827_1_1766 and lcl_CP036346_1_prot_QMW74828_1_1767

65. L-methionine transport via ABC system (METabc)
   ATP [cytosol] + H2O [cytosol] + L-Methionine [extracellular space] -> ADP [cytosol] + H+ [cytosol] + L-Methionine [cytosol] + Phosphate [cytosol]
   Genes: lcl_CP036346_1_prot_QMW73626_1_502 or lcl_CP036346_1_prot_QMW74472_1_1393 or lcl_CP036346_1_prot_QMW74473_1_1394 or (lcl_CP036346_1_prot_QMW73625_1_501 and lcl_CP036346_1_prot_QMW74827_1_1766 and lcl_CP036346_1_prot_QMW74828_1_1767)

66. Magnesium transport in/out via permease (no H+) (MGt5)
   Magnesium [cytosol] <-> Magnesium [extracellular space]
   Genes: lcl_CP036346_1_prot_QMW74025_1_924 or lcl_CP036346_1_prot_QMW74256_1_1168 or lcl_CP036346_1_prot_QMW74818_1_1757 or lcl_CP036346_1_prot_QMW74837_1_1777 or lcl_CP036346_1_prot_QMW75398_1_2349 or lcl_CP036346_1_prot_QMW75987_1_2957

67. D-Mannitol 1-phosphate transport (transport mechanism unknown - evidence from biolog data) (MNL1P_Et)
   D-Mannitol 1-phosphate [extracellular space] <-> D-Mannitol 1-phosphate [cytosol]

68. Mannitol transport via PEP:Pyr PTS (MNLpts)
   D-Mannitol [extracellular space] + Phosphoenolpyruvate [cytosol] -> D-Mannitol 1-phosphate [cytosol] + Pyruvate [cytosol]
   Genes: lcl_CP036346_1_prot_QMW74160_1_1066 or (lcl_CP036346_1_prot_QMW73359_1_230 and lcl_CP036346_1_prot_QMW74160_1_1066 and lcl_CP036346_1_prot_QMW75182_1_2126)

69. Manganese transport via ABC system (MNabc), EC 3.6.3.35
   ATP [cytosol] + H2O [cytosol] + Manganese [extracellular space] -> ADP [cytosol] + H+ [cytosol] + Manganese [cytosol] + Phosphate [cytosol]
   Genes: lcl_CP036346_1_prot_QMW73273_1_140

70. Ammonia ireversible transport (periplasm) (NH4tpp_1)
   H+ [periplasm] + Ammonium [periplasm] -> H+ [cytosol] + Ammonium [cytosol]
   Genes: lcl_CP036346_1_prot_QMW74182_1_1089

71. Octadecenoate transport via proton symport (OCDCEAt2pp)
   H+ [periplasm] + Octadecenoate (n-C18:1) [periplasm] -> H+ [cytosol] + Octadecenoate (n-C18:1) [cytosol]

72. Phosphate transport via ABC system (PIabc), EC 3.6.3.27
   ATP [cytosol] + H2O [cytosol] + Phosphate [extracellular space] -> ADP [cytosol] + H+ [cytosol] + 2 Phosphate [cytosol]
   Genes: lcl_CP036346_1_prot_QMW75585_1_2541 or lcl_CP036346_1_prot_QMW75586_1_2542 or lcl_CP036346_1_prot_QMW75587_1_2543 or lcl_CP036346_1_prot_QMW75588_1_2544

73. Propanoyl phosphate transport (transport mechanism unknown - evidence from biolog data) (PPAP_Et)
   Propanoyl phosphate [extracellular space] <-> Propanoyl phosphate [cytosol]

74. Tripeptide Opp3 transport (PROHISGLUtr)
   ATP [cytosol] + H2O [cytosol] + Proline-histidine-glutamine tripeptide [extracellular space] -> ADP [cytosol] + H+ [cytosol] + Phosphate [cytosol] + Proline-histidine-glutamine tripeptide [cytosol]
   Genes: lcl_CP036346_1_prot_QMW73921_1_810 and lcl_CP036346_1_prot_QMW73923_1_812

75. L-proline transport via ABC system (PROabc)
   ATP [cytosol] + H2O [cytosol] + L-Proline [extracellular space] -> ADP [cytosol] + H+ [cytosol] + Phosphate [cytosol] + L-Proline [cytosol]
   Genes: lcl_CP036346_1_prot_QMW73746_1_627 or lcl_CP036346_1_prot_QMW74472_1_1393 or lcl_CP036346_1_prot_QMW74473_1_1394 or lcl_CP036346_1_prot_QMW75333_1_2282

76. Putrescine transport via ABC system (PTRCabc), EC 3.6.3.31
   ATP [cytosol] + H2O [cytosol] + Putrescine [extracellular space] -> ADP [cytosol] + H+ [cytosol] + Phosphate [cytosol] + Putrescine [cytosol]
   Genes: lcl_CP036346_1_prot_QMW73791_1_676 or lcl_CP036346_1_prot_QMW74383_1_1300 or (lcl_CP036346_1_prot_QMW74859_1_1799 and lcl_CP036346_1_prot_QMW74860_1_1800 and lcl_CP036346_1_prot_QMW74861_1_1801)

77. Raffinose transport in via proton symport (RAFFINt2)
   H+ [extracellular space] + Raffinose [extracellular space] -> H+ [cytosol] + Raffinose [cytosol]

78. Riboflavin transport in via proton symport (RIBFLVt2)
   H+ [extracellular space] + Riboflavin [extracellular space] -> H+ [cytosol] + Riboflavin [cytosol]
   Genes: lcl_CP036346_1_prot_QMW75730_1_2688 and lcl_CP036346_1_prot_QMW75732_1_2690

79. D-ribose transport via ABC system (RIBabc), EC 3.6.3.17
   ATP [cytosol] + H2O [cytosol] + D-Ribose [extracellular space] -> ADP [cytosol] + H+ [cytosol] + Phosphate [cytosol] + D-Ribose [cytosol]
   Genes: lcl_CP036346_1_prot_QMW74623_1_1548 or lcl_CP036346_1_prot_QMW75137_1_2081 or lcl_CP036346_1_prot_QMW75186_1_2131

80. Salicin transport via PEP:Pyr PTS (SALCpts)
   Phosphoenolpyruvate [cytosol] + Salicin [extracellular space] -> Pyruvate [cytosol] + Salicin 6-phosphate [cytosol]
   Genes: lcl_CP036346_1_prot_QMW75521_1_2474 or (lcl_CP036346_1_prot_QMW73980_1_876 and lcl_CP036346_1_prot_QMW74160_1_1066) or (lcl_CP036346_1_prot_QMW74160_1_1066 and lcl_CP036346_1_prot_QMW75182_1_2126)

81. Tripeptide transport (SERGLUGLNtr)
   ATP [cytosol] + H2O [cytosol] + Serine-glutamine-glycine tripeptide [extracellular space] -> ADP [cytosol] + H+ [cytosol] + Phosphate [cytosol] + Serine-glutamine-glycine tripeptide [cytosol]
   Genes: lcl_CP036346_1_prot_QMW73921_1_810 and lcl_CP036346_1_prot_QMW73923_1_812

82. Siderophore Mediated Iron Acquisition: Staphyloferrin B transport via ABC (SMIA2abc)
   ATP [cytosol] + H2O [cytosol] + Iron bound extracellular staphyloferrin A [extracellular space] -> ADP [cytosol] + Fe2+ [cytosol] + H+ [cytosol] + Phosphate [cytosol] + Staphyloferrin A [cytosol]
   Genes: lcl_CP036346_1_prot_QMW73338_1_208

83. Siderophore Mediated Iron Acquisition: Staphyloferrin A export (SMIA1Eabc)
   ATP [cytosol] + H2O [cytosol] + Staphyloferrin A [cytosol] -> ADP [cytosol] + H+ [cytosol] + Phosphate [cytosol] + Staphyloferrin A [extracellular space]
   Genes: lcl_CP036346_1_prot_QMW73338_1_208

84. Sulfate transport in via proton symport (SO4t2)
   H+ [extracellular space] + Sulfate [extracellular space] -> H+ [cytosol] + Sulfate [cytosol]
   Genes: lcl_CP036346_1_prot_QMW73774_1_656

85. Spermidine transport via ABC system (SPMDabc), EC 3.6.3.31
   ATP [cytosol] + H2O [cytosol] + Spermidine [extracellular space] -> ADP [cytosol] + H+ [cytosol] + Phosphate [cytosol] + Spermidine [cytosol]
   Genes: lcl_CP036346_1_prot_QMW73791_1_676 or lcl_CP036346_1_prot_QMW74383_1_1300 or lcl_CP036346_1_prot_QMW74859_1_1799 or lcl_CP036346_1_prot_QMW74861_1_1801

86. Sucrose transport via PEP:Pyr PTS (SUCpts)
   Phosphoenolpyruvate [cytosol] + Sucrose [extracellular space] -> Pyruvate [cytosol] + Sucrose 6-phosphate [cytosol]
   Genes: lcl_CP036346_1_prot_QMW74160_1_1066 or lcl_CP036346_1_prot_QMW75887_1_2850 or (lcl_CP036346_1_prot_QMW74160_1_1066 and lcl_CP036346_1_prot_QMW75182_1_2126 and lcl_CP036346_1_prot_QMW75219_1_2164)

87. Sulfate transport via ABC system (SULabc), EC 3.6.3.25
   ATP [cytosol] + H2O [cytosol] + Sulfate [extracellular space] -> ADP [cytosol] + H+ [cytosol] + Phosphate [cytosol] + Sulfate [cytosol]
   Genes: lcl_CP036346_1_prot_QMW74772_1_1709

88. Trehalose transport via PEP:Pyr PTS (TREpts), EC 2.7.1.69
   Phosphoenolpyruvate [cytosol] + Trehalose [extracellular space] -> Pyruvate [cytosol] + Alpha,alpha'-Trehalose 6-phosphate [cytosol]
   Genes: lcl_CP036346_1_prot_QMW74160_1_1066 or lcl_CP036346_1_prot_QMW76044_1_3014 or (lcl_CP036346_1_prot_QMW74160_1_1066 and lcl_CP036346_1_prot_QMW75182_1_2126)

89. Uracil transport in via proton symport (URAt2)
   H+ [extracellular space] + Uracil [extracellular space] -> H+ [cytosol] + Uracil [cytosol]
   Genes: lcl_CP036346_1_prot_QMW75895_1_2858

90. L-valine transport via ABC system (VALabc)
   ATP [cytosol] + H2O [cytosol] + L-Valine [extracellular space] -> ADP [cytosol] + H+ [cytosol] + Phosphate [cytosol] + L-Valine [cytosol]
   Genes: lcl_CP036346_1_prot_QMW74472_1_1393 or lcl_CP036346_1_prot_QMW74473_1_1394

91. L valine reversible transport via proton symport (VALt2r)
   H+ [extracellular space] + L-Valine [extracellular space] -> H+ [cytosol] + L-Valine [cytosol]
   Genes: lcl_CP036346_1_prot_QMW74579_1_1503 or (lcl_CP036346_1_prot_QMW74579_1_1503 and lcl_CP036346_1_prot_QMW74580_1_1504)

92. Xanthine transport in via proton symport (XANt2)
   H+ [extracellular space] + Xanthine [extracellular space] -> H+ [cytosol] + Xanthine [cytosol]
   Genes: lcl_CP036346_1_prot_QMW75094_1_2037

93. Xylotriose ABC transport (XYL3abc)
   ATP [cytosol] + H2O [cytosol] + Xylotriose [extracellular space] -> ADP [cytosol] + H+ [cytosol] + Phosphate [cytosol] + Xylotriose [cytosol]

94. Oligo-xylan ABC transport (XYLANabc)
   ATP [cytosol] + H2O [cytosol] + Xylan (4 backbone units, 1 glcur side chain) [extracellular space] -> ADP [cytosol] + H+ [cytosol] + Phosphate [cytosol] + Xylan (4 backbone units, 1 glcur side chain) [cytosol]

95. Xylobiose ABC transport (XYLBabc)
   ATP [cytosol] + H2O [cytosol] + Xylobiose [extracellular space] -> ADP [cytosol] + H+ [cytosol] + Phosphate [cytosol] + Xylobiose [cytosol]

96. D-xylose transport via ABC system (XYLabc)
   ATP [cytosol] + H2O [cytosol] + D-Xylose [extracellular space] -> ADP [cytosol] + H+ [cytosol] + Phosphate [cytosol] + D-Xylose [cytosol]
   Genes: lcl_CP036346_1_prot_QMW74623_1_1548

97. Zinc transport via ABC system (ZNabc), EC 3.6.3.5
   ATP [cytosol] + H2O [cytosol] + Zinc [extracellular space] -> ADP [cytosol] + H+ [cytosol] + Phosphate [cytosol] + Zinc [cytosol]
   Genes: lcl_CP036346_1_prot_QMW73733_1_614 or lcl_CP036346_1_prot_QMW74645_1_1570

98. Facilitated diffusion (r0963)
   Folate [extracellular space] -> Folate [cytosol]
   Genes: lcl_CP036346_1_prot_QMW75730_1_2688 and lcl_CP036346_1_prot_QMW75732_1_2690

99. D-galactose transport via ABC system (GALabc), EC 3.6.3.17
   ATP [cytosol] + D-Galactose [extracellular space] + H2O [cytosol] -> ADP [cytosol] + D-Galactose [cytosol] + H+ [cytosol] + Phosphate [cytosol]

100. Acetoin transport via ABC system (ACTNabc)
   R Acetoin [extracellular space] + ATP [cytosol] + H2O [cytosol] -> R Acetoin [cytosol] + ADP [cytosol] + H+ [cytosol] + Phosphate [cytosol]
   Genes: lcl_CP036346_1_prot_QMW75438_1_2391 or (lcl_CP036346_1_prot_QMW73854_1_741 and lcl_CP036346_1_prot_QMW75274_1_2220)

101. Acetoin efflux  via ABC system (ACTNabc1)
   R Acetoin [cytosol] + ATP [cytosol] + H2O [cytosol] -> R Acetoin [extracellular space] + ADP [cytosol] + H+ [cytosol] + Phosphate [cytosol]
   Genes: lcl_CP036346_1_prot_QMW73854_1_741 and lcl_CP036346_1_prot_QMW75274_1_2220

102. Cobalt (Co+2) transport via diffusion (extracellular to cytoplasm) (COBALTt5)
   Co2+ [cytosol] <-> Co2+ [extracellular space]
   Genes: lcl_CP036346_1_prot_QMW74818_1_1757 or lcl_CP036346_1_prot_QMW74837_1_1777 or lcl_CP036346_1_prot_QMW75398_1_2349

103. Cobalt transport via ABC system (COabc)
   ATP [cytosol] + Co2+ [extracellular space] + H2O [cytosol] -> ADP [cytosol] + Co2+ [cytosol] + H+ [cytosol] + Phosphate [cytosol]
   Genes: lcl_CP036346_1_prot_QMW75192_1_2137 or (lcl_CP036346_1_prot_QMW75730_1_2688 and lcl_CP036346_1_prot_QMW75731_1_2689 and lcl_CP036346_1_prot_QMW75732_1_2690)

104. Nickel transport via ABC system (NIabc), EC 3.6.3.24
   ATP [cytosol] + H2O [cytosol] + Nickel [extracellular space] -> ADP [cytosol] + H+ [cytosol] + Nickel [cytosol] + Phosphate [cytosol]
   Genes: lcl_CP036346_1_prot_QMW73733_1_614

105. Nickel transport in/out via permease(noH+) (NIt5)
   Nickel [cytosol] <-> Nickel [extracellular space]

Genes: lcl_CP036346_1_prot_QMW74160_1_1066, lcl_CP036346_1_prot_QMW73279_1_147, lcl_CP036346_1_prot_QMW75182_1_2126, lcl_CP036346_1_prot_QMW75438_1_2391, lcl_CP036346_1_prot_QMW73854_1_741, lcl_CP036346_1_prot_QMW75274_1_2220, lcl_CP036346_1_prot_QMW74472_1_1393, lcl_CP036346_1_prot_QMW74473_1_1394, lcl_CP036346_1_prot_QMW75521_1_2474, lcl_CP036346_1_prot_QMW73980_1_876, lcl_CP036346_1_prot_QMW73192_1_58, lcl_CP036346_1_prot_QMW73193_1_59, lcl_CP036346_1_prot_QMW76020_1_2990, lcl_CP036346_1_prot_QMW76021_1_2991, lcl_CP036346_1_prot_QMW74943_1_1884, lcl_CP036346_1_prot_QMW74818_1_1757, lcl_CP036346_1_prot_QMW74837_1_1777, lcl_CP036346_1_prot_QMW75398_1_2349, lcl_CP036346_1_prot_QMW75192_1_2137, lcl_CP036346_1_prot_QMW75730_1_2688, lcl_CP036346_1_prot_QMW75731_1_2689, lcl_CP036346_1_prot_QMW75732_1_2690, lcl_CP036346_1_prot_QMW73771_1_653, lcl_CP036346_1_prot_QMW75126_1_2070, lcl_CP036346_1_prot_QMW74456_1_1373, lcl_CP036346_1_prot_QMW73919_1_808, lcl_CP036346_1_prot_QMW73920_1_809, lcl_CP036346_1_prot_QMW73921_1_810, lcl_CP036346_1_prot_QMW73338_1_208, lcl_CP036346_1_prot_QMW74059_1_963, lcl_CP036346_1_prot_QMW75854_1_2816, lcl_CP036346_1_prot_QMW73491_1_365, lcl_CP036346_1_prot_QMW75145_1_2089, lcl_CP036346_1_prot_QMW73281_1_149, lcl_CP036346_1_prot_QMW73282_1_150, lcl_CP036346_1_prot_QMW73283_1_151, lcl_CP036346_1_prot_QMW73662_1_540, lcl_CP036346_1_prot_QMW75210_1_2155, lcl_CP036346_1_prot_QMW73983_1_879, lcl_CP036346_1_prot_QMW73984_1_880, lcl_CP036346_1_prot_QMW75211_1_2156, lcl_CP036346_1_prot_QMW76073_1_881, lcl_CP036346_1_prot_QMW75862_1_2824, lcl_CP036346_1_prot_QMW75863_1_2825, lcl_CP036346_1_prot_QMW73816_1_703, lcl_CP036346_1_prot_QMW74121_1_1026, lcl_CP036346_1_prot_QMW75186_1_2131, lcl_CP036346_1_prot_QMW73893_1_782, lcl_CP036346_1_prot_QMW74022_1_921, lcl_CP036346_1_prot_QMW74442_1_1359, lcl_CP036346_1_prot_QMW75980_1_2949, lcl_CP036346_1_prot_QMW75333_1_2282, lcl_CP036346_1_prot_QMW73747_1_628, lcl_CP036346_1_prot_QMW75785_1_2744, lcl_CP036346_1_prot_QMW75786_1_2745, lcl_CP036346_1_prot_QMW74579_1_1503, lcl_CP036346_1_prot_QMW74580_1_1504, lcl_CP036346_1_prot_QMW76017_1_2987, lcl_CP036346_1_prot_QMW73339_1_209, lcl_CP036346_1_prot_QMW74988_1_1929, lcl_CP036346_1_prot_QMW75184_1_2129, lcl_CP036346_1_prot_QMW75471_1_2424, lcl_CP036346_1_prot_QMW73663_1_541, lcl_CP036346_1_prot_QMW74332_1_1248, lcl_CP036346_1_prot_QMW74333_1_1249, lcl_CP036346_1_prot_QMW74334_1_1250, lcl_CP036346_1_prot_QMW73625_1_501, lcl_CP036346_1_prot_QMW74827_1_1766, lcl_CP036346_1_prot_QMW74828_1_1767, lcl_CP036346_1_prot_QMW73626_1_502, lcl_CP036346_1_prot_QMW74025_1_924, lcl_CP036346_1_prot_QMW74256_1_1168, lcl_CP036346_1_prot_QMW75987_1_2957, lcl_CP036346_1_prot_QMW73359_1_230, lcl_CP036346_1_prot_QMW73273_1_140, lcl_CP036346_1_prot_QMW74182_1_1089, lcl_CP036346_1_prot_QMW73733_1_614, lcl_CP036346_1_prot_QMW75585_1_2541, lcl_CP036346_1_prot_QMW75586_1_2542, lcl_CP036346_1_prot_QMW75587_1_2543, lcl_CP036346_1_prot_QMW75588_1_2544, lcl_CP036346_1_prot_QMW73923_1_812, lcl_CP036346_1_prot_QMW73746_1_627, lcl_CP036346_1_prot_QMW73791_1_676, lcl_CP036346_1_prot_QMW74383_1_1300, lcl_CP036346_1_prot_QMW74859_1_1799, lcl_CP036346_1_prot_QMW74860_1_1800, lcl_CP036346_1_prot_QMW74861_1_1801, lcl_CP036346_1_prot_QMW74623_1_1548, lcl_CP036346_1_prot_QMW75137_1_2081, lcl_CP036346_1_prot_QMW73774_1_656, lcl_CP036346_1_prot_QMW75887_1_2850, lcl_CP036346_1_prot_QMW75219_1_2164, lcl_CP036346_1_prot_QMW74772_1_1709, lcl_CP036346_1_prot_QMW76044_1_3014, lcl_CP036346_1_prot_QMW75895_1_2858, lcl_CP036346_1_prot_QMW75094_1_2037, lcl_CP036346_1_prot_QMW74645_1_1570